Organism: Mus musculus
Category: Metabolic
Propagated by homology from PW017995

Description
A triglyceride (TG, triacylglycerol, TAG, or triacylglyceride) is an ester derived from glycerol and three fatty acids. Triglycerides are the main constituents of body fat in humans and other animals, as well as vegetable fat. They are also present in the blood to enable the bidirectional transference of adipose fat and blood glucose from the liver, and are a major component of human skin oils. (Wikipedia) De novo biosynthesis of triglycerides is also known as the phosphatidic acid pathway, and it is mainly associated with the liver and adipose tissue. All membrane-localized enzymes are coloured dark green in the image. First, dihydroxyacetone phosphate (or glycerone phosphate) from glycolysis is used by the cytosolic enzyme glycerol-3-phosphate dehydrogenase [NAD(+)] to synthesize sn-glycerol 3-phosphate. Second, the mitochondrial outer membrane enzyme glycerol-3-phosphate acyltransferase esterifies an acyl-group to the sn-1 position of sn-glycerol 3-phosphate to form 1-acyl-sn-glycerol 3-phosphate (lysophosphatidic acid or LPA). The next three steps are localized to the endoplasmic reticulum membrane. The enzyme 1-acyl-sn-glycerol-3-phosphate acyltransferase converts LPA into phosphatidic acid (1,2-diacyl-sn-glycerol 3-phosphate) by esterifying an acyl-group to the sn-2 position of the glycerol backbone. Next, magnesium-dependent phosphatidate phosphatase catalyzes the conversion of phosphatidic acid into diacylglycerol. Last, the enzyme diacylglycerol O-acyltransferase synthesizes triacylglycerol from diacylglycerol and a fatty acyl-CoA.

Reactions among these elements
1. Dihydroxyacetone phosphate + NADH => Glycerol 3-phosphate + NAD; catalysed by Glycerol-3-phosphate dehydrogenase [NAD(+)], cytoplasmic (Gpd1)
2. Pentadecanoyl-CoA + Glycerol 3-phosphate => Coenzyme A + LysoPA(15:0/0:0); catalysed by Glycerol-3-phosphate acyltransferase (Gpam), glycerol-3-phosphate acyltransferase
3. LysoPA(15:0/0:0) + Myristoleoyl-CoA => Coenzyme A + PA(15:0/14:1(9Z)); catalysed by 1-Acyl-sn-glycerol-3-phosphate acyltransferase
4. PA(15:0/14:1(9Z)) + Water => DG(15:0/14:1(9Z)/0:0) + Phosphate; catalysed by Phosphatidate phosphatase
5. DG(15:0/14:1(9Z)/0:0) + Osbondoyl-CoA => TG(15:0/14:1(9Z)/22:5(4Z,7Z,10Z,13Z,16Z)) + Coenzyme A; catalysed by Diacylglycerol O-acyltransferase

Proteins
Glycerol-3-phosphate dehydrogenase [NAD(+)], cytoplasmic (Gpd1, P13707)

Metabolites
Coenzyme A; DG(15:0/14:1(9Z)/0:0); Dihydroxyacetone phosphate; Glycerol 3-phosphate; Hydrogen Ion; LysoPA(15:0/0:0); Myristoleoyl-CoA; NAD; NADH; Osbondoyl-CoA; PA(15:0/14:1(9Z)); Pentadecanoyl-CoA; Phosphate; TG(15:0/14:1(9Z)/22:5(4Z,7Z,10Z,13Z,16Z)); Water

Pathway: De Novo Triacylglycerol Biosynthesis TG(15:0/14:1(9Z)/22:5(4Z,7Z,10Z,13Z,16Z)) (PW134020)